Glycerophospholipid metabolism in Stenotrophomonas maltophilia D457
Subsystem of Path2Models BMID000000142252, a genome-scale metabolic model of Stenotrophomonas maltophilia D457. It holds 26 reactions and 19 genes.
The model assigns no subsystems; reactions are grouped by the KEGG pathway of their KEGG reaction, so a group may be only a fragment of its pathway. Arrows are two-way because the pipeline did not curate directions.

1. CDP-diacylglycerol:L-serine 3-phosphatidyltransferase (MNXR58187_i), EC 2.7.8.8
   H(+) + CMP + 3-sn-phosphatidyl-L-serine <-> a CDP-diacylglycerol + L-serine  (intracellular)
   Genes: SMD_0562 or SMD_2607

2. CTP:phosphatidate cytidyltransferase (MNXR5890_i), EC 2.7.7.41
   H(+) + diphosphate(3-) + a CDP-diacylglycerol <-> H(+) + a 1,2-diacylglycerol-3-phosphate + CTP(3-)  (intracellular)
   Genes: SMD_1332 or SMD_3841

3. acyl-CoA:1-acyl-sn-glycerol-3-phosphate 2-O-acyltransferase (MNXR7806_i), EC 2.3.1.51
   a 1,2-diacylglycerol-3-phosphate + CoA <-> 1-acyl-sn-glycerol 3-phosphate + acyl-CoA  (intracellular)
   Genes: SMD_0096

4. acyl-CoA:sn-glycerol-3-phosphate 1-O-acyltransferase (MNXR6027_i), EC 2.3.1.15
   CoA + 1-acyl-sn-glycerol 3-phosphate <-> acyl-CoA + sn-glycerol 3-phosphate(2-)  (intracellular)
   Genes: SMD_0057

5. Phosphatidylglycerol cholinephosphohydrolase (MNXR59313_i), EC 3.1.4.3
   H2O + sn-glycerol 3-phosphate(2-) <-> H(+) + 1,2-diacyl-sn-glycerol + sn-glycerol 3-phosphate(2-)  (intracellular)
   Genes: SMD_1690

6. ATP:1,2-diacylglycerol 3-phosphotransferase (MNXR1417_i), EC 2.7.1.107
   H(+) + a 1,2-diacylglycerol-3-phosphate + ADP <-> ATP + 1,2-diacyl-sn-glycerol  (intracellular)
   Genes: SMD_0687 or SMD_2456

7. Phosphatidylcholine cholinephosphohydrolase (MNXR26277_i), EC 3.1.4.3
   H(+) + choline phosphate + 1,2-diacyl-sn-glycerol <-> a 1,2-diacyl-sn-glycero-3-phosphocholine + H2O  (intracellular)
   Genes: SMD_1690

8. Phosphatidylcholine 1-acylhydrolase (MNXR56256_i), EC 3.1.1.32
   H(+) + 2-acylglycerophosphocholine + fatty acid anion <-> H(+) + a 1,2-diacyl-sn-glycero-3-phosphocholine + H2O  (intracellular)
   Genes: SMD_2796

9. Phosphatidylcholine 2-acylhydrolase (MNXR59236_i), EC 3.1.1.4
   H(+) + fatty acid anion + 1-acylglycerophosphocholine <-> H(+) + a 1,2-diacyl-sn-glycero-3-phosphocholine + H2O  (intracellular)
   Genes: SMD_2796

10. Phosphatidylethanolamine ethanolaminephosphohydrolase (MNXR56065_i), EC 3.1.4.3
   H2O + sn-glycero-3-phosphoethanolamine zwitterion <-> phosphoethanolamine + 1,2-diacyl-sn-glycerol  (intracellular)
   Genes: SMD_1690

11. 1,2-diacyl-sn-glycerol 3-phosphate phosphohydrolase (MNXR4097_i), EC 3.1.3.4, 3.1.3.81
   1,2-diacyl-sn-glycerol + phosphate <-> a 1,2-diacylglycerol-3-phosphate + H2O  (intracellular)
   Genes: SMD_0687 or SMD_2456

12. CDP-diacylglycerol phosphatidylhydrolase (MNXR6664_i), EC 3.6.1.26
   H2O + a CDP-diacylglycerol <-> 2 H(+) + a 1,2-diacylglycerol-3-phosphate + CMP  (intracellular)
   Genes: SMD_2539

13. CTP:1,2-diacyl-sn-glycerol 3-phosphotransferase (MNXR61271_i), EC 2.7.1.174
   H(+) + a 1,2-diacylglycerol-3-phosphate + CDP <-> 1,2-diacyl-sn-glycerol + CTP(3-)  (intracellular)
   Genes: SMD_0687 or SMD_2456

14. sn-Glycero-3-phosphoethanolamine glycerophosphohydrolase (MNXR2803_i), EC 3.1.4.2, 3.1.4.46
   H2O + sn-glycero-3-phosphoethanolamine zwitterion <-> H(+) + ethanolamine + sn-glycerol 3-phosphate(2-)  (intracellular)
   Genes: SMD_4234

15. L-1-phosphatidylethanolamine:L-serine phosphatidyltransferase (MNXR57369_i), EC 2.7.8.29
   ethanolamine + 3-sn-phosphatidyl-L-serine <-> sn-glycero-3-phosphoethanolamine zwitterion + L-serine  (intracellular)
   Genes: SMD_3008

16. Phosphatidylethanolamine 2-acylhydrolase (MNXR56216_i), EC 3.1.1.4
   H2O + sn-glycero-3-phosphoethanolamine zwitterion <-> H(+) + fatty acid anion + 1-acyl-sn-glycero-3-phosphoethanolamine  (intracellular)
   Genes: SMD_2796

17. Phosphatidylserine 1-acylhydrolase (MNXR59587_i), EC 3.1.1.32
   H2O + 3-sn-phosphatidyl-L-serine <-> 2-acyl-sn-glycero-3-phosphoserine + fatty acid anion  (intracellular)
   Genes: SMD_2796

18. Phosphatidylethanolamine 1-acylhydrolase (MNXR56235_i), EC 3.1.1.32
   H2O + sn-glycero-3-phosphoethanolamine zwitterion <-> H(+) + fatty acid anion + 2-acyl-sn-glycero-3-phosphoethanolamine  (intracellular)
   Genes: SMD_2796

19. Phsophatidyl-L-serine carboxy-lyase (MNXR56304_i), EC 4.1.1.65
   H(+) + 3-sn-phosphatidyl-L-serine <-> CO(2) + sn-glycero-3-phosphoethanolamine zwitterion  (intracellular)
   Genes: SMD_3008

20. sn-Glycerol-3-phosphate:NAD+ 2-oxidoreductase (MNXR2438_i), EC 1.1.1.261, 1.1.1.8, 1.1.1.94
   H(+) + NADH(2-) + glycerone phosphate <-> sn-glycerol 3-phosphate(2-) + NAD(+)  (intracellular)
   Genes: SMD_0126

21. sn-Glycerol-3-phosphate:NADP+ 2-oxidoreductase (MNXR2439_i), EC 1.1.1.261, 1.1.1.94
   H(+) + NADPH + glycerone phosphate <-> NADP(+) + sn-glycerol 3-phosphate(2-)  (intracellular)
   Genes: SMD_0126

22. sn-Glycerol-3-phosphate:(acceptor) 2-oxidoreductase (MNXR55514_i), EC 1.1.5.3, 1.1.99.5
   H(+) + sn-glycerol 3-phosphate(2-) + FAD <-> H(+) + FADH2 + glycerone phosphate  (intracellular)
   Genes: SMD_3712

23. sn-Glycero-3-phosphocholine glycerophosphohydrolase (MNXR2802_i), EC 3.1.4.2, 3.1.4.46
   H2O + L-alpha-glycerophosphocholine <-> H(+) + sn-glycerol 3-phosphate(2-) + choline  (intracellular)
   Genes: SMD_4234

24. CDP-diacylglycerol:sn-glycerol-3-phosphate 3-phosphatidyltransferase (MNXR1099_i), EC 2.7.8.5
   H(+) + CMP + 3-(3-sn-phosphatidyl)-sn-glycerol 1-phosphate <-> a CDP-diacylglycerol + sn-glycerol 3-phosphate(2-)  (intracellular)
   Genes: SMD_1472 or SMD_3846

25. CDP-diacylglycerol:phosphatidylglycerol 3-phosphatidyltransferase (MNXR59314_i), EC 2.7.8.-, 2.7.8.5
   H(+) + CMP + a cardiolipin <-> a CDP-diacylglycerol + sn-glycerol 3-phosphate(2-)  (intracellular)
   Genes: SMD_0012 or SMD_4129

26. R07390 (MNXR56282_i), EC 2.7.8.-
   alditol + a cardiolipin <-> 2 sn-glycerol 3-phosphate(2-)  (intracellular)
   Genes: SMD_0012 or SMD_4129

Genes: SMD_0562, SMD_2607, SMD_0096, SMD_0057, SMD_0687, SMD_2456, SMD_1690, SMD_2796, SMD_4234, SMD_0126, SMD_3712, SMD_1332, SMD_3841, SMD_3008, SMD_2539, SMD_1472, SMD_3846, SMD_0012, SMD_4129